One subsystem of Path2Models BMID000000142352, a genome-scale metabolic model of Pseudomonas sp. UW4: 4 reactions and 6 genes.
The model assigns no subsystems; reactions are grouped by the KEGG pathway of their KEGG reaction, so a group may be only a fragment of its pathway. Arrows are two-way because the pipeline did not curate directions.

reaction | equation | compartment | EC | gene rule | PMID
Phosphonoacetate phosphonohydrolase | H2O + hydrogen phosphonatoacetate(2-) <=> H(+) + acetate + phosphate | intracellular | 3.11.1.2 | PputUW4_04678 | -
acetyl-CoA:demethylphosphinothricin N-acetyltransferase | H(+) + CoA + N-acetyl demethylphosphinothricin <=> acetyl-CoA(4-) + demethyl-phosphinothricin | intracellular | 2.3.1.- | PputUW4_00515 | -
(2-Aminoethyl)phosphonate:pyruvate aminotransferase | (2-aminoethyl)phosphonic acid zwitterion + pyruvate <=> L-alanine zwitterion + phosphonoacetaldehyde | intracellular | 2.6.1.37 | PputUW4_01746 or PputUW4_02575 | -
2-Phosphonoacetaldehyde phosphonohydrolase | H2O + phosphonoacetaldehyde <=> H(+) + acetaldehyde + phosphate | intracellular | 3.11.1.1 | PputUW4_01745 or PputUW4_02573 | -

Subsystem: Phosphonate and phosphinate metabolism